filtered-Reactions.tbl (DriesClose/Validation-PaRMMoSaHN): TCA cycle VII (acetate-producers)
Organism: an organism or community that the file does not name
23 reactions and 10 genes.

reaction | equation | compartment | EC | gene rule | PMID
acetyl-CoA:oxaloacetate C-acetyltransferase (thioester-hydrolysing) | H2O + Acetyl-CoA + Oxaloacetate -> H+ + CoA + Citrate | cytosol | 2.3.3.3, 2.3.3.16, 2.3.3.1, 4.1.3.7 | OCPOBL_08480 | -
citrate hydroxymutase | Citrate <-> Isocitrate | cytosol | 4.2.1.3, 4.2.1.4 | OCPOBL_09740 or OCPOBL_16570 | -
Isocitrate:NADP+ oxidoreductase (decarboxylating) | NADP + Isocitrate -> CO2 + 2-Oxoglutarate + NADPH | cytosol | 1.1.1.42 | OCPOBL_08470 | -
2-oxoglutarate synthase | CO2 + H+ + Succinyl-CoA + 2 Reducedferredoxin <-> 2-Oxoglutarate + CoA + 2 Oxidizedferredoxin | cytosol | 1.2.7.3, 1.2.7.9 | OCPOBL_00450 or OCPOBL_19105 or OCPOBL_28265 | -
Isocitrate:NADP+ oxidoreductase (decarboxylating) | NADP + Isocitrate <-> H+ + NADPH + Oxalosuccinate | cytosol | 1.1.1.42 | OCPOBL_08470 | -
oxalosuccinate carboxy-lyase (2-oxoglutarate-forming) | H+ + Oxalosuccinate -> CO2 + 2-Oxoglutarate | cytosol | 1.1.1.42 | OCPOBL_08470 | -
Isocitrate:NADP+ oxidoreductase | NADP + D-threo-Isocitric acid <-> H+ + NADPH + Oxalosuccinate | cytosol | 1.1.1.42 | OCPOBL_08470 | -
Isocitrate:NADP+ oxidoreductase | NADP + D-erythro-Isocitric acid <-> H+ + NADPH + Oxalosuccinate | cytosol | 1.1.1.42 | OCPOBL_08470 | -
isocitrate hydro-lyase (cis-aconitate-forming) | Isocitrate <-> H2O + cis-Aconitate | cytosol | 4.2.1.3, 4.2.1.4 | OCPOBL_09740 or OCPOBL_16570 | -
citrate hydro-lyase (cis-aconitate-forming) | Citrate <-> H2O + cis-Aconitate | cytosol | 4.2.1.3, 4.2.1.4 | OCPOBL_09740 or OCPOBL_16570 | -
isocitrate hydro-lyase (cis-aconitate-forming) | D-threo-Isocitric acid <-> H2O + cis-Aconitate | cytosol | 4.2.1.3, 4.2.1.4 | OCPOBL_09740 or OCPOBL_16570 | -
isocitrate hydro-lyase (cis-aconitate-forming) | D-erythro-Isocitric acid <-> H2O + cis-Aconitate | cytosol | 4.2.1.3, 4.2.1.4 | OCPOBL_09740 or OCPOBL_16570 | -
citrate hydroxymutase | Citrate <-> D-threo-Isocitric acid | cytosol | 4.2.1.3, 4.2.1.4 | OCPOBL_09740 or OCPOBL_16570 | -
Isocitrate:NADP+ oxidoreductase (decarboxylating) | NADP + D-threo-Isocitric acid -> CO2 + 2-Oxoglutarate + NADPH | cytosol | 1.1.1.42 | OCPOBL_08470 | -
citrate hydroxymutase | Citrate <-> D-erythro-Isocitric acid | cytosol | 4.2.1.3, 4.2.1.4 | OCPOBL_09740 or OCPOBL_16570 | -
Isocitrate:NADP+ oxidoreductase (decarboxylating) | NADP + D-erythro-Isocitric acid -> CO2 + 2-Oxoglutarate + NADPH | cytosol | 1.1.1.42 | OCPOBL_08470 | -
(S)-malate hydro-lyase (fumarate-forming) | L-Malate <-> H2O + Fumarate | cytosol | 4.2.1.2 | OCPOBL_10285 | -
fumarate reductase | Fumarate + Menaquinol 8 -> Succinate + Menaquinone 8 | cytosol | 1.3.5.1 | OCPOBL_14030 or OCPOBL_14035 | -
fumarate reductase complex (i.e. FRD, involved in anaerobic respiration, repressed in aerobic respiration) | Succinate + Ubiquinone-8 -> Fumarate + Ubiquinol-8 | cytosol | 1.3.5.1 | OCPOBL_14030 or OCPOBL_14035 | -
fumarate reductase | Fumarate + 2-Demethylmenaquinol 8 -> Succinate + 2-Demethylmenaquinone 8 | cytosol | 1.3.5.1 | OCPOBL_14030 or OCPOBL_14035 | -
Succinic dehydrogenase | Succinate + Ubiquinone-6 -> Fumarate + Ubiquinol-6 | cytosol | 1.3.5.1 | OCPOBL_14030 or OCPOBL_14035 | -
succinate dehydrogenase (menaquinol 7:0 proton) | Fumarate [cytosol] + mql7 [extracellular space] <-> Succinate [cytosol] + Menaquinone 7 [extracellular space] | several | 1.3.5.1 | OCPOBL_14030 or OCPOBL_14035 | -
succinate dehydrogenase (methylmenaquinol 7: 0proton) | Fumarate [cytosol] + methymenaquinol 7 [extracellular space] -> Succinate [cytosol] + methylmenaquinone 7 [extracellular space] | several | 1.3.5.1 | OCPOBL_14030 or OCPOBL_14035 | -

Genes: OCPOBL_08470, OCPOBL_08480, OCPOBL_10285, OCPOBL_09740, OCPOBL_16570, OCPOBL_14030, OCPOBL_14035, OCPOBL_00450, OCPOBL_19105, OCPOBL_28265